Path2Models BMID000000141815: One carbon pool by folate
Organism: Methanothermococcus okinawensis (strain DSM 14208 / JCM 11175 / IH1)
9 reactions and 6 genes.
The model assigns no subsystems; reactions are grouped by the KEGG pathway of their KEGG reaction, so a group may be only a fragment of its pathway. Arrows are two-way because the pipeline did not curate directions.

reaction | equation | compartment | EC | gene rule | PMID
MNXR5095_i: 5,10-Methylenetetrahydrofolate:dUMP C-methyltransferase | (6R)-5,10-methylenetetrahydrofolate + dUMP <=> dTMP + dihydrofolate(2-) | intracellular | 2.1.1.45 | METOK_RS04570 or MetaCyc_GHB9_927_MONOMER | -
MNXR3642_i: 5,10-methylenetetrahydrofolate:NADP+ oxidoreductase | (6R)-5,10-methylenetetrahydrofolate + NADP(+) <=> (6R)-5,10-methenyltetrahydrofolate + NADPH | intracellular | 1.5.1.5 | - | -
MNXR15637_i: R04326 | H2O + N(1)-(5-phospho-D-ribosyl)glycinamide(1-) + (6R)-5,10-methenyltetrahydrofolate <=> 2 H(+) + N(2)-formyl-N(1)-(5-phospho-D-ribosyl)glycinamide(2-) + (6S)-5,6,7,8-tetrahydrofolate | intracellular | 2.1.2.2 | purT | -
MNXR2551_i: 10-Formyltetrahydrofolate:5'-phosphoribosylglycinamide formyltransferase | H(+) + N(2)-formyl-N(1)-(5-phospho-D-ribosyl)glycinamide(2-) + (6S)-5,6,7,8-tetrahydrofolate <=> 10-formyltetrahydrofolate(2-) + N(1)-(5-phospho-D-ribosyl)glycinamide(1-) | intracellular | 2.1.2.2 | purT | -
MNXR588_i: 10-Formyltetrahydrofolate:5'-phosphoribosyl-5-amino-4-imidazolecarboxamide formyltransferase | 10-formyltetrahydrofolate(2-) + 5-amino-1-(5-phospho-D-ribosyl)imidazole-4-carboxamide(2-) <=> 5-formamido-1-(5-phospho-D-ribosyl)imidazole-4-carboxamide(2-) + (6S)-5,6,7,8-tetrahydrofolate | intracellular | 2.1.2.3 | METOK_RS03030 or purT | -
MNXR3495_i: 5-Methyltetrahydrofolate:L-homocysteine S-methyltransferase | L-methionine zwitterion + (6S)-5,6,7,8-tetrahydrofolate <=> homocysteine zwitterion + 5-methyltetrahydrofolate(2-) | intracellular | 2.1.1.13, 2.1.1.14 | METOK_RS01720 or MetaCyc_GHB9_350_MONOMER | -
MNXR8683_i: 5-methyltetrahydrofolate:ferredoxin oxidoreductase | 2 H(+) + 2 reduced ferredoxin + (6R)-5,10-methylenetetrahydrofolate <=> 2 oxidized ferredoxin + 5-methyltetrahydrofolate(2-) | intracellular | 1.5.7.1 | - | -
MNXR2319_i: Formate:tetrahydrofolate ligase (ADP-forming) | ATP + formate + (6S)-5,6,7,8-tetrahydrofolate <=> 10-formyltetrahydrofolate(2-) + ADP + phosphate | intracellular | 3.5.4.9, 6.3.4.3 | purT | -
MNXR3641_i: 5,10-Methenyltetrahydrofolate 5-hydrolase (decyclizing) | H2O + (6R)-5,10-methenyltetrahydrofolate <=> H(+) + 10-formyltetrahydrofolate(2-) | intracellular | 3.5.4.9, 6.3.4.3 | - | -

Genes: purT, METOK_RS04570, MetaCyc_GHB9_927_MONOMER, METOK_RS01720, MetaCyc_GHB9_350_MONOMER, METOK_RS03030